Path2Models BMID000000142804: Starch and sucrose metabolism
Organism: Enterococcus sp. 7L76
14 reactions and 12 genes.
The model assigns no subsystems; reactions are grouped by the KEGG pathway of their KEGG reaction, so a group may be only a fragment of its pathway. Arrows are two-way because the pipeline did not curate directions.

- H(+) + diphosphate(3-) + UDP-D-glucose(2-) <=> H(+) + UTP (3-) + alpha-D-glucose 1-phosphate(2-) in the intracellular. UTP:alpha-D-glucose-1-phosphate uridylyltransferase (EC 2.7.7.9), encoded by ENT_11550. KEGG R00289.
- H(+) + ADP + beta-D-fructofuranose 6-phosphate(2-) <=> beta-D-fructofuranose + ATP in the intracellular. ATP:D-fructose 6-phosphotransferase (EC 2.7.1.1, 2.7.1.4), encoded by ENT_06040. KEGG R00760, R00867.
- H2O + Sucrose 6-phosphate <=> beta-D-fructofuranose + alpha-D-glucose 6-phosphate(2-) in the intracellular. Sucrose 6-phosphate fructohydrolase (EC 3.2.1.26, 3.2.1.-), encoded by ENT_09970. KEGG R03921.
- H(+) + alpha-D-glucose 6-phosphate(2-) + ADP <=> ATP + alpha-D-glucose in the intracellular. ATP:alpha-D-glucose 6-phosphotransferase (EC 2.7.1.1, 2.7.1.2), encoded by ENT_19540. KEGG R01786.
- sucrose + H2O <=> beta-D-fructofuranose + alpha-D-glucose in the intracellular. sucrose alpha-glucohydrolase (EC 3.2.1.20, 3.2.1.21, 3.2.1.22, 3.2.1.26, 3.2.1.48), encoded by ENT_07920 or ENT_09950 or ENT_09970. KEGG R00802, R06088.
- H2O + D-glucoside <=> a primary alcohol + alpha-D-glucose in the intracellular. D-Glucoside glucohydrolase (EC 3.2.1.21), encoded by ENT_06700. KEGG R03527.
- maltose + H2O <=> 2 alpha-D-glucose in the intracellular. maltose glucohydrolase (EC 3.2.1.20), encoded by ENT_07920 or ENT_09950. KEGG R00028, R06084.
- H2O + alpha-D-glucose 6-phosphate(2-) <=> phosphate + alpha-D-glucose in the intracellular. alpha-D-Glucose 6-phosphate phosphohydrolase (EC 3.1.3.9), encoded by ENT_19540. KEGG R01788.
- H2O + cellobiose <=> 2 beta-D-glucose in the intracellular. cellobiose glucohydrolase (EC 3.2.1.21), encoded by ENT_06700. KEGG R00026.
- H2O + Cellulose <=> beta-D-glucose + Cellulose in the intracellular. 1,4-beta-D-Glucan glucohydrolase (EC 3.2.1.21), encoded by ENT_06700. KEGG R02887, R06077.
- 2 H(+) + alpha,alpha-trehalose 6-phosphate(2-) + Protein histidine <=> alpha,alpha-trehalose + Protein N(pi)-phospho-L-histidine in the intracellular. R02780 (EC 2.7.1.69), encoded by ENT_14980 or ENT_16510 or ENT_21310. KEGG R02780, R06229.
- 2 H(+) + maltose 6'-phosphate(2-) + Protein histidine <=> maltose + Protein N(pi)-phospho-L-histidine in the intracellular. Protein-N(pai)-phosphohistidine:sugar N(pai)-phosphotransferase (EC 2.7.1.69), encoded by ENT_00800 or ENT_16510 or ENT_21310. KEGG R04111, R06236.
- maltose + phosphate <=> D-glucopyranose + beta-D-glucose 1-phosphate(2-) in the intracellular. Maltose:phosphate 1-beta-D-glucosyltransferase (EC 2.4.1.8), encoded by ENT_21320. KEGG R01555, R06040.
- maltose <=> D-glucopyranose + linear maltodextrin in the intracellular. 1,4-alpha-D-Glucan:1,4-alpha-D-glucan 4-alpha-D-glycosyltransferase (EC 2.4.1.25), encoded by ENT_07920 or ENT_09950. KEGG R05196, R06069.